One subsystem of EMBL GEMs Thiobacillus denitrificans ATCC 25259, a genome-scale metabolic model of Thiobacillus denitrificans ATCC 25259: 98 reactions and 19 genes.
The model file names no subsystems; reactions are grouped by the subsystem or pathway that their identifiers have in BiGG, VMH, KEGG or MetaCyc, so a group may be only a fragment of its pathway.

- 2-dodecanoyl-sn-glycerol 3-phosphate [periplasm] => 2-dodecanoyl-sn-glycerol 3-phosphate [cytosol]. 2-Acyl-sn-glycero-3-phosphatidate (n-C12:0) transporter via facilitated diffusion (periplasm), encoded by WP_011312230.1.
- 2-tetradecanoyl-sn-glycerol 3-phosphate [periplasm] => 2-tetradecanoyl-sn-glycerol 3-phosphate [cytosol]. 2-Acyl-sn-glycero-3-phosphatidate (n-C14:0) transporter via facilitated diffusion (periplasm), encoded by WP_011312230.1.
- 2-tetradec-7-enoyl-sn-glycerol 3-phosphate [periplasm] => 2-tetradec-7-enoyl-sn-glycerol 3-phosphate [cytosol]. 2-Acyl-sn-glycero-3-phosphatidate (n-C14:1) transporter via facilitated diffusion (periplasm), encoded by WP_011312230.1.
- 2-hexadecanoyl-sn-glycerol 3-phosphate [periplasm] => 2-hexadecanoyl-sn-glycerol 3-phosphate [cytosol]. 2-Acyl-sn-glycero-3-phosphatidate (n-C16:0) transporter via facilitated diffusion (periplasm), encoded by WP_011312230.1.
- 2-hexadec-9-enoyl-sn-glycerol 3-phosphate [periplasm] => 2-hexadec-9-enoyl-sn-glycerol 3-phosphate [cytosol]. 2-Acyl-sn-glycero-3-phosphatidate (n-C16:1) transporter via facilitated diffusion (periplasm), encoded by WP_011312230.1.
- 2-octadecanoyl-sn-glycerol 3-phosphate [periplasm] => 2-octadecanoyl-sn-glycerol 3-phosphate [cytosol]. 2-Acyl-sn-glycero-3-phosphatidate (n-C18:0) transporter via facilitated diffusion (periplasm), encoded by WP_011312230.1.
- 2-octadec-11-enoyl-sn-glycerol 3-phosphate [periplasm] => 2-octadec-11-enoyl-sn-glycerol 3-phosphate [cytosol]. 2-Acyl-sn-glycero-3-phosphatidate (n-C18:1) transporter via facilitated diffusion (periplasm), encoded by WP_011312230.1.
- 2-Acyl-sn-glycero-3-phosphoethanolamine (n-C12:0) [periplasm] => 2-Acyl-sn-glycero-3-phosphoethanolamine (n-C12:0) [cytosol]. 2-Acyl-sn-glycero-3-phosphoethanolamine (n-C12:0) transporter via facilitated diffusion (periplasm), encoded by WP_011312230.1.
- 2-Acyl-sn-glycero-3-phosphoethanolamine (n-C14:0) [periplasm] => 2-Acyl-sn-glycero-3-phosphoethanolamine (n-C14:0) [cytosol]. 2-Acyl-sn-glycero-3-phosphoethanolamine (n-C14:0) transporter via facilitated diffusion (periplasm), encoded by WP_011312230.1.
- 2-Acyl-sn-glycero-3-phosphoethanolamine (n-C14:1) [periplasm] => 2-Acyl-sn-glycero-3-phosphoethanolamine (n-C14:1) [cytosol]. 2-Acyl-sn-glycero-3-phosphoethanolamine (n-C14:1) transporter via facilitated diffusion (periplasm), encoded by WP_011312230.1.
- 2-Acyl-sn-glycero-3-phosphoethanolamine (n-C16:0) [periplasm] => 2-Acyl-sn-glycero-3-phosphoethanolamine (n-C16:0) [cytosol]. 2-Acyl-sn-glycero-3-phosphoethanolamine (n-C16:0) transporter via facilitated diffusion (periplasm), encoded by WP_011312230.1.
- 2-Acyl-sn-glycero-3-phosphoethanolamine (n-C16:1) [periplasm] => 2-Acyl-sn-glycero-3-phosphoethanolamine (n-C16:1) [cytosol]. 2-Acyl-sn-glycero-3-phosphoethanolamine (n-C16:1) transporter via facilitated diffusion (periplasm), encoded by WP_011312230.1.
- 2-Acyl-sn-glycero-3-phosphoethanolamine (n-C18:0) [periplasm] => 2-Acyl-sn-glycero-3-phosphoethanolamine (n-C18:0) [cytosol]. 2-Acyl-sn-glycero-3-phosphoethanolamine (n-C18:0) transporter via facilitated diffusion (periplasm), encoded by WP_011312230.1.
- 2-Acyl-sn-glycero-3-phosphoethanolamine (n-C18:1) [periplasm] => 2-Acyl-sn-glycero-3-phosphoethanolamine (n-C18:1) [cytosol]. 2-Acyl-sn-glycero-3-phosphoethanolamine (n-C18:1) transporter via facilitated diffusion (periplasm), encoded by WP_011312230.1.
- 2-Acyl-sn-glycero-3-phosphoglycerol (n-C12:0) [periplasm] => 2-Acyl-sn-glycero-3-phosphoglycerol (n-C12:0) [cytosol]. 2-Acyl-sn-glycero-3-phosphoglycerol (n-C12:0) transporter via facilitated diffusion (periplasm), encoded by WP_011312230.1.
- 2-Acyl-sn-glycero-3-phosphoglycerol (n-C14:0) [periplasm] => 2-Acyl-sn-glycero-3-phosphoglycerol (n-C14:0) [cytosol]. 2-Acyl-sn-glycero-3-phosphoglycerol (n-C14:0) transporter via facilitated diffusion (periplasm), encoded by WP_011312230.1.
- 2-Acyl-sn-glycero-3-phosphoglycerol (n-C14:1) [periplasm] => 2-Acyl-sn-glycero-3-phosphoglycerol (n-C14:1) [cytosol]. 2-Acyl-sn-glycero-3-phosphoglycerol (n-C14:1) transporter via facilitated diffusion (periplasm), encoded by WP_011312230.1.
- 2-Acyl-sn-glycero-3-phosphoglycerol (n-C16:0) [periplasm] => 2-Acyl-sn-glycero-3-phosphoglycerol (n-C16:0) [cytosol]. 2-Acyl-sn-glycero-3-phosphoglycerol (n-C16:0) transporter via facilitated diffusion (periplasm), encoded by WP_011312230.1.
- 2-Acyl-sn-glycero-3-phosphoglycerol (n-C16:1) [periplasm] => 2-Acyl-sn-glycero-3-phosphoglycerol (n-C16:1) [cytosol]. 2-Acyl-sn-glycero-3-phosphoglycerol (n-C16:1) transporter via facilitated diffusion (periplasm), encoded by WP_011312230.1.
- 2-Acyl-sn-glycero-3-phosphoglycerol (n-C18:0) [periplasm] => 2-Acyl-sn-glycero-3-phosphoglycerol (n-C18:0) [cytosol]. 2-Acyl-sn-glycero-3-phosphoglycerol (n-C18:0) transporter via facilitated diffusion (periplasm), encoded by WP_011312230.1.
- 2-Acyl-sn-glycero-3-phosphoglycerol (n-C18:1) [periplasm] => 2-Acyl-sn-glycero-3-phosphoglycerol (n-C18:1) [cytosol]. 2-Acyl-sn-glycero-3-phosphoglycerol (n-C18:1) transporter via facilitated diffusion (periplasm), encoded by WP_011312230.1.
- Phosphate [cytosol] + D-Glycerate 2-phosphate [periplasm] => D-Glycerate 2-phosphate [cytosol] + Phosphate [periplasm]. D Glycerate 2 phosphate phosphate antiporter periplasm, no gene assigned.
- Phosphate [cytosol] + 3-Phospho-D-glycerate [periplasm] => 3-Phospho-D-glycerate [cytosol] + Phosphate [periplasm]. 3 Phospho D glycerate phosphate antiporter periplasm, no gene assigned.
- H+ [periplasm] + 4-Hydroxyphenylacetate [periplasm] => H+ [cytosol] + 4-Hydroxyphenylacetate [cytosol]. 4 hydroxyphenylacetate transport in via proton symport periplasm, encoded by WP_011312813.1.
- H+ [periplasm] + 4-Hydroxy-L-threonine [periplasm] <=> 4-Hydroxy-L-threonine [cytosol] + H+ [cytosol]. 4-hydroxy-L-threonine transport, no gene assigned.
- Cis-Aconitate [periplasm] => Cis-Aconitate [cytosol]. Cisaconitate transport periplasm, no gene assigned.
- Acetate [periplasm] + H+ [periplasm] <=> Acetate [cytosol] + H+ [cytosol]. Acetate reversible transport via proton symport (periplasm), encoded by WP_011310601.1.
- Acetate [periplasm] + Sodium [periplasm] <=> Acetate [cytosol] + Sodium [cytosol]. Na+/Acetate symport (periplasm), encoded by WP_011310601.1.
- Arsenite [cytosol] + Sodium [periplasm] => Sodium [cytosol] + Arsenite [periplasm]. Arsenite transporter via sodium antiport (periplasm), encoded by WP_011311938.1.
- L-Aspartate [periplasm] + H+ [periplasm] => L-Aspartate [cytosol] + H+ [cytosol]. L-aspartate transport in via proton symport (periplasm), encoded by WP_011311158.1.
- Butyrate (n-C4:0) [periplasm] + H+ [periplasm] <=> Butyrate (n-C4:0) [cytosol] + H+ [cytosol]. Butyrate transport via proton symport, reversible (periplasm), encoded by WP_011310601.1.
- Butyrate (n-C4:0) [periplasm] + Sodium [periplasm] => Butyrate (n-C4:0) [cytosol] + Sodium [cytosol]. Butyrate transport via sodium symport (periplasm), encoded by WP_011310601.1.
- CO2 [periplasm] <=> CO2 [cytosol]. CO2 transporter via diffusion (periplasm), spontaneous (no gene).
- D-Alanine [periplasm] + H+ [periplasm] => D-Alanine [cytosol] + H+ [cytosol]. D-alanine transport in via proton symport (periplasm), no gene assigned.
- H+ [periplasm] + D Arabinose [periplasm] => H+ [cytosol] + D Arabinose [cytosol]. D-arabinose transport via proton symport (periplasm), encoded by WP_011311091.1.
- H+ [periplasm] + Deoxyribose [periplasm] <=> H+ [cytosol] + Deoxyribose [cytosol]. Deoxy D ribose transport via proton symport periplasm, no gene assigned.
- H+ [periplasm] + 1-deoxy-D-xylulose [periplasm] => 1-deoxy-D-xylulose [cytosol] + H+ [cytosol]. 1-deoxy-d-xyluose transport, no gene assigned.
- Ethanol [periplasm] <=> Ethanol [cytosol]. Ethanol reversible transport via diffusion (periplasm), spontaneous (no gene).
- GTP [cytosol] + H2O [cytosol] + Fe2+ [periplasm] => Fe2+ [cytosol] + GDP [cytosol] + H+ [cytosol] + Phosphate [cytosol]. Iron (II) transport via ABC system (GTP) (periplasm), encoded by WP_011312597.1.
- GTP [cytosol] + H2O [cytosol] + Fe3+ [periplasm] => Fe3+ [cytosol] + GDP [cytosol] + H+ [cytosol] + Phosphate [cytosol]. Iron (III) transport via ABC system (GTP) (periplasm), encoded by WP_011312597.1.
- Enterochelin [cytosol] + H+ [periplasm] => H+ [cytosol] + Enterochelin [periplasm]. Enterochelin transport (secretion), no gene assigned.
- Formamide [cytosol] <=> Formamide [periplasm]. Formamide transport, no gene assigned.
- ATP [cytosol] + H2O [cytosol] + Sn-Glycero-3-phosphoethanolamine [periplasm] => ADP [cytosol] + Sn-Glycero-3-phosphoethanolamine [cytosol] + H+ [cytosol] + Phosphate [cytosol]. Sn-glycerol-3-phosphoethanolamine transport via ABC system (periplasm), no gene assigned.
- L-Glutamate [periplasm] + H+ [periplasm] <=> L-Glutamate [cytosol] + H+ [cytosol]. L-glutamate transport via proton symport, reversible (periplasm), encoded by WP_011311158.1.
- Phosphate [cytosol] + Glycerol 3-phosphate [periplasm] => Glycerol 3-phosphate [cytosol] + Phosphate [periplasm]. Glycerol-3-phosphate : phosphate antiporter (periplasm), no gene assigned.
- Glycerol [cytosol] <=> Glycerol [periplasm]. Glycerol transport via channel (periplasm), spontaneous (no gene).
- ATP [cytosol] + Reduced glutathione [cytosol] + H2O [cytosol] => ADP [cytosol] + H+ [cytosol] + Phosphate [cytosol] + Reduced glutathione [periplasm]. Glutathione export via ABC system (cytoplasm to periplasm), encoded by WP_011313328.1.
- H2O [periplasm] <=> H2O [cytosol]. H2O transport via diffusion (periplasm), spontaneous (no gene).
- Hypoxanthine [periplasm] <=> Hypoxanthine [cytosol]. Hypoxanthine transport (periplasm), no gene assigned.
- H+ [periplasm] + Isocitrate [periplasm] <=> H+ [cytosol] + Isocitrate [cytosol]. ICITt kt, no gene assigned.
- H+ [periplasm] + L-Isoleucine [periplasm] <=> H+ [cytosol] + L-Isoleucine [cytosol]. L-isoleucine reversible transport via proton symport (periplasm), no gene assigned.
- H+ [cytosol] + Indole [cytosol] => H+ [periplasm] + Indole [periplasm]. Indole transport via proton symport, irreversible (periplasm), encoded by WP_011311930.1 or (WP_011311929.1 and WP_011311930.1) or (WP_011311929.1 and WP_011311930.1 and WP_011313209.1).
- ATP [cytosol] + H2O [cytosol] + KDO(2)-lipid IV(A) [cytosol] => ADP [cytosol] + H+ [cytosol] + Phosphate [cytosol] + KDO(2)-lipid IV(A) [periplasm]. KDO(2)-lipid IV A transport via ABC system (periplasm), encoded by WP_011311251.1 or WP_011313019.1.
- Methanol [periplasm] <=> Methanol [cytosol]. Methanol reversible transport via diffusion (periplasm), spontaneous (no gene).
- Potassium [cytosol] + Ammonium [periplasm] => Ammonium [cytosol] + Potassium [periplasm]. Ammonium transport out via K+ antiport (periplasm), encoded by WP_011312213.1.
- ATP [cytosol] + H2O [cytosol] + Nitrate [periplasm] => ADP [cytosol] + H+ [cytosol] + Nitrate [cytosol] + Phosphate [cytosol]. Nitrate transport via ABC system (periplasm) (EC 3.6.3.26), encoded by WP_011312784.1 and WP_011312786.1.
- H+ [periplasm] + Nitrate [periplasm] => H+ [cytosol] + Nitrate [cytosol]. Nitrate transport in via proton symport (periplasm), encoded by WP_011311913.1.
- 2 H+ [periplasm] + Oxaloacetate [periplasm] => 2 H+ [cytosol] + Oxaloacetate [cytosol]. Oxaloacetate transport via proton symport 2 H  periplasm, no gene assigned.
- ATP [cytosol] + H2O [cytosol] + 1,2-didodecanoyl-sn-glycerol 3-phosphate [cytosol] => ADP [cytosol] + H+ [cytosol] + Phosphate [cytosol] + 1,2-didodecanoyl-sn-glycerol 3-phosphate [periplasm]. Phosphatidate transport via ABC system (n-C12:0, periplasm), encoded by WP_011311251.1 or WP_011313019.1.
- ATP [cytosol] + H2O [cytosol] + 1,2-ditetradecanoyl-sn-glycerol 3-phosphate [cytosol] => ADP [cytosol] + H+ [cytosol] + Phosphate [cytosol] + 1,2-ditetradecanoyl-sn-glycerol 3-phosphate [periplasm]. Phosphatidate transport via ABC system (n-C14:0, periplasm), encoded by WP_011311251.1 or WP_011313019.1.
- ATP [cytosol] + H2O [cytosol] + 1,2-ditetradec-7-enoyl-sn-glycerol 3-phosphate [cytosol] => ADP [cytosol] + H+ [cytosol] + Phosphate [cytosol] + 1,2-ditetradec-7-enoyl-sn-glycerol 3-phosphate [periplasm]. Phosphatidate transport via ABC system (n-C14:1, periplasm), encoded by WP_011311251.1 or WP_011313019.1.
- ATP [cytosol] + H2O [cytosol] + 1,2-dihexadecanoyl-sn-glycerol 3-phosphate [cytosol] => ADP [cytosol] + H+ [cytosol] + Phosphate [cytosol] + 1,2-dihexadecanoyl-sn-glycerol 3-phosphate [periplasm]. Phosphatidate transport via ABC system (n-C16:0, periplasm), encoded by WP_011311251.1 or WP_011313019.1.
- ATP [cytosol] + H2O [cytosol] + 1,2-dihexadec-9-enoyl-sn-glycerol 3-phosphate [cytosol] => ADP [cytosol] + H+ [cytosol] + Phosphate [cytosol] + 1,2-dihexadec-9-enoyl-sn-glycerol 3-phosphate [periplasm]. Phosphatidate transport via ABC system (n-C16:1, periplasm), encoded by WP_011311251.1 or WP_011313019.1.
- ATP [cytosol] + H2O [cytosol] + 1,2-dioctadecanoyl-sn-glycerol 3-phosphate [cytosol] => ADP [cytosol] + H+ [cytosol] + Phosphate [cytosol] + 1,2-dioctadecanoyl-sn-glycerol 3-phosphate [periplasm]. Phosphatidate transport via ABC system (n-C18:0, periplasm), encoded by WP_011311251.1 or WP_011313019.1.
- ATP [cytosol] + H2O [cytosol] + 1,2-dioctadec-11-enoyl-sn-glycerol 3-phosphate [cytosol] => ADP [cytosol] + H+ [cytosol] + Phosphate [cytosol] + 1,2-dioctadec-11-enoyl-sn-glycerol 3-phosphate [periplasm]. Phosphatidate transport via ABC system (n-C18:1, periplasm), encoded by WP_011311251.1 or WP_011313019.1.
- Sodium [periplasm] + Phenylacetic acid [periplasm] <=> Sodium [cytosol] + Phenylacetic acid [cytosol]. Phenylacetic acid transport via sodium symport MSF, no gene assigned.
- ATP [cytosol] + H2O [cytosol] + Phosphatidylethanolamine (didodecanoyl, n-C12:0) [cytosol] => ADP [cytosol] + H+ [cytosol] + Phosphate [cytosol] + Phosphatidylethanolamine (didodecanoyl, n-C12:0) [periplasm]. Phosphatidylethanolamine transport via ABC system (n-C12:0, periplasm), encoded by WP_011311251.1 or WP_011313019.1.
- ATP [cytosol] + H2O [cytosol] + Phosphatidylethanolamine (ditetradecanoyl, n-C14:0) [cytosol] => ADP [cytosol] + H+ [cytosol] + Phosphate [cytosol] + Phosphatidylethanolamine (ditetradecanoyl, n-C14:0) [periplasm]. Phosphatidylethanolamine transport via ABC system (n-C14:0, periplasm), encoded by WP_011311251.1 or WP_011313019.1.
- ATP [cytosol] + H2O [cytosol] + Phosphatidylethanolamine (ditetradec-7-enoyl, n-C14:1) [cytosol] => ADP [cytosol] + H+ [cytosol] + Phosphate [cytosol] + Phosphatidylethanolamine (ditetradec-7-enoyl, n-C14:1) [periplasm]. Phosphatidylethanolamine transport via ABC system (n-C14:1, periplasm), encoded by WP_011311251.1 or WP_011313019.1.
- ATP [cytosol] + H2O [cytosol] + Phosphatidylethanolamine (dihexadecanoyl, n-C16:0) [cytosol] => ADP [cytosol] + H+ [cytosol] + Phosphate [cytosol] + Phosphatidylethanolamine (dihexadecanoyl, n-C16:0) [periplasm]. Phosphatidylethanolamine transport via ABC system (n-C16:0, periplasm), encoded by WP_011311251.1 or WP_011313019.1.
- ATP [cytosol] + H2O [cytosol] + Phosphatidylethanolamine (dihexadec-9enoyl, n-C16:1) [cytosol] => ADP [cytosol] + H+ [cytosol] + Phosphate [cytosol] + Phosphatidylethanolamine (dihexadec-9enoyl, n-C16:1) [periplasm]. Phosphatidylethanolamine transport via ABC system (n-C16:1, periplasm), encoded by WP_011311251.1 or WP_011313019.1.
- ATP [cytosol] + H2O [cytosol] + Phosphatidylethanolamine (dioctadecanoyl, n-C18:0) [cytosol] => ADP [cytosol] + H+ [cytosol] + Phosphate [cytosol] + Phosphatidylethanolamine (dioctadecanoyl, n-C18:0) [periplasm]. Phosphatidylethanolamine transport via ABC system (n-C18:0, periplasm), encoded by WP_011311251.1 or WP_011313019.1.
- ATP [cytosol] + H2O [cytosol] + Phosphatidylethanolamine (dioctadec-11-enoyl, n-C18:1) [cytosol] => ADP [cytosol] + H+ [cytosol] + Phosphate [cytosol] + Phosphatidylethanolamine (dioctadec-11-enoyl, n-C18:1) [periplasm]. Phosphatidylethanolamine transport via ABC system (n-C18:1, periplasm), encoded by WP_011311251.1 or WP_011313019.1.
- ATP [cytosol] + H2O [cytosol] + Phosphatidylglycerol (didodecanoyl, n-C12:0) [cytosol] => ADP [cytosol] + H+ [cytosol] + Phosphate [cytosol] + Phosphatidylglycerol (didodecanoyl, n-C12:0) [periplasm]. Phosphatidylglycerol transport via ABC system (n-C12:0, periplasm), encoded by WP_011311251.1 or WP_011313019.1.
- ATP [cytosol] + H2O [cytosol] + Phosphatidylglycerol (ditetradecanoyl, n-C14:0) [cytosol] => ADP [cytosol] + H+ [cytosol] + Phosphate [cytosol] + Phosphatidylglycerol (ditetradecanoyl, n-C14:0) [periplasm]. Phosphatidylglycerol transport via ABC system (n-C14:0, periplasm), encoded by WP_011311251.1 or WP_011313019.1.
- ATP [cytosol] + H2O [cytosol] + Phosphatidylglycerol (ditetradec-7-enoyl, n-C14:1) [cytosol] => ADP [cytosol] + H+ [cytosol] + Phosphate [cytosol] + Phosphatidylglycerol (ditetradec-7-enoyl, n-C14:1) [periplasm]. Phosphatidylglycerol transport via ABC system (n-C14:1, periplasm), encoded by WP_011311251.1 or WP_011313019.1.
- ATP [cytosol] + H2O [cytosol] + Phosphatidylglycerol (dihexadecanoyl, n-C16:0) [cytosol] => ADP [cytosol] + H+ [cytosol] + Phosphate [cytosol] + Phosphatidylglycerol (dihexadecanoyl, n-C16:0) [periplasm]. Phosphatidylglycerol transport via ABC system (n-C16:0, periplasm), encoded by WP_011311251.1 or WP_011313019.1.
- ATP [cytosol] + H2O [cytosol] + Phosphatidylglycerol (dihexadec-9-enoyl, n-C16:1) [cytosol] => ADP [cytosol] + H+ [cytosol] + Phosphate [cytosol] + Phosphatidylglycerol (dihexadec-9-enoyl, n-C16:1) [periplasm]. Phosphatidylglycerol transport via ABC system (n-C16:1, periplasm), encoded by WP_011311251.1 or WP_011313019.1.
- ATP [cytosol] + H2O [cytosol] + Phosphatidylglycerol (dioctadecanoyl, n-C18:0) [cytosol] => ADP [cytosol] + H+ [cytosol] + Phosphate [cytosol] + Phosphatidylglycerol (dioctadecanoyl, n-C18:0) [periplasm]. Phosphatidylglycerol transport via ABC system (n-C18:0, periplasm), encoded by WP_011311251.1 or WP_011313019.1.
- ATP [cytosol] + H2O [cytosol] + Phosphatidylglycerol (dioctadec-11-enoyl, n-C18:1) [cytosol] => ADP [cytosol] + H+ [cytosol] + Phosphate [cytosol] + Phosphatidylglycerol (dioctadec-11-enoyl, n-C18:1) [periplasm]. Phosphatidylglycerol transport via ABC system (n-C18:1, periplasm), encoded by WP_011311251.1 or WP_011313019.1.
- ATP [cytosol] + H2O [cytosol] + Phosphatidylglycerophosphate (didodecanoyl, n-C12:0) [cytosol] => ADP [cytosol] + H+ [cytosol] + Phosphate [cytosol] + Phosphatidylglycerophosphate (didodecanoyl, n-C12:0) [periplasm]. Phosphatidylglycerophosphate transport via ABC system (n-C12:0, periplasm), encoded by WP_011311251.1 or WP_011313019.1.
- ATP [cytosol] + H2O [cytosol] + Phosphatidylglycerophosphate (ditetradecanoyl, n-C14:0) [cytosol] => ADP [cytosol] + H+ [cytosol] + Phosphate [cytosol] + Phosphatidylglycerophosphate (ditetradecanoyl, n-C14:0) [periplasm]. Phosphatidylglycerophosphate transport via ABC system (n-C14:0, periplasm), encoded by WP_011311251.1 or WP_011313019.1.
- ATP [cytosol] + H2O [cytosol] + Phosphatidylglycerophosphate (ditetradec-7-enoyl, n-C14:1) [cytosol] => ADP [cytosol] + H+ [cytosol] + Phosphate [cytosol] + Phosphatidylglycerophosphate (ditetradec-7-enoyl, n-C14:1) [periplasm]. Phosphatidylglycerophosphate transport via ABC system (n-C14:1, periplasm), encoded by WP_011311251.1 or WP_011313019.1.
- ATP [cytosol] + H2O [cytosol] + Phosphatidylglycerophosphate (dihexadecanoyl, n-C16:0) [cytosol] => ADP [cytosol] + H+ [cytosol] + Phosphate [cytosol] + Phosphatidylglycerophosphate (dihexadecanoyl, n-C16:0) [periplasm]. Phosphatidylglycerophosphate transport via ABC system (n-C16:0, periplasm), encoded by WP_011311251.1 or WP_011313019.1.
- ATP [cytosol] + H2O [cytosol] + Phosphatidylglycerophosphate (dihexadec-9-enoyl, n-C16:1) [cytosol] => ADP [cytosol] + H+ [cytosol] + Phosphate [cytosol] + Phosphatidylglycerophosphate (dihexadec-9-enoyl, n-C16:1) [periplasm]. Phosphatidylglycerophosphate transport via ABC system (n-C16:1, periplasm), encoded by WP_011311251.1 or WP_011313019.1.
- ATP [cytosol] + H2O [cytosol] + Phosphatidylglycerophosphate (dioctadecanoyl, n-C18:0) [cytosol] => ADP [cytosol] + H+ [cytosol] + Phosphate [cytosol] + Phosphatidylglycerophosphate (dioctadecanoyl, n-C18:0) [periplasm]. Phosphatidylglycerophosphate transport via ABC system (n-C18:0, periplasm), encoded by WP_011311251.1 or WP_011313019.1.
- ATP [cytosol] + H2O [cytosol] + Phosphatidylglycerophosphate (dioctadec-11-enoyl, n-C18:1) [cytosol] => ADP [cytosol] + H+ [cytosol] + Phosphate [cytosol] + Phosphatidylglycerophosphate (dioctadec-11-enoyl, n-C18:1) [periplasm]. Phosphatidylglycerophosphate transport via ABC system (n-C18:1, periplasm), encoded by WP_011311251.1 or WP_011313019.1.
- H2O [cytosol] + Diphosphate [cytosol] => 2 Phosphate [cytosol] + H+ [periplasm]. Inorganic diphosphatase (one proton translocation) (periplasm) (EC 3.6.1.1), encoded by WP_011312012.1.
- ATP [cytosol] + H2O [cytosol] + L-Prolinylglycine [periplasm] => ADP [cytosol] + H+ [cytosol] + Phosphate [cytosol] + L-Prolinylglycine [cytosol]. L-Prolinylglycine (Pro-Gly) transport via ABC system (periplasm), no gene assigned.
- Sodium [periplasm] + L-Proline [periplasm] => Sodium [cytosol] + L-Proline [cytosol]. Na+/Proline-L symporter (periplasm), encoded by WP_011310725.1.
- H+ [periplasm] + Pyruvate [periplasm] <=> H+ [cytosol] + Pyruvate [cytosol]. Pyruvate reversible transport via proton symport (periplasm), encoded by WP_011310601.1.
- Sodium [periplasm] + Pyruvate [periplasm] => Sodium [cytosol] + Pyruvate [cytosol]. Pyruvate transport via sodium symport, encoded by WP_011310601.1.
- ATP [cytosol] + H2O [cytosol] + Salmochelin-S4 [cytosol] => ADP [cytosol] + H+ [cytosol] + Phosphate [cytosol] + Salmochelin-S4 [periplasm]. Salmochelin S4 transport via ABC system periplasm, no gene assigned.
- Salmochelin-SX [periplasm] <=> Salmochelin-SX [cytosol]. Salmochelin SX facilitated transport periplasm, no gene assigned.
- D-tartrate [periplasm] <=> D-tartrate [cytosol]. D Tartrate facilitated transport periplasm, no gene assigned.
- ATP [cytosol] + H2O [cytosol] + L-Valine [periplasm] => ADP [cytosol] + H+ [cytosol] + Phosphate [cytosol] + L-Valine [cytosol]. L-valine transport via ABC system (periplasm), no gene assigned.
- H+ [periplasm] + Arsenate [periplasm] <=> Arsenate [cytosol] + H+ [cytosol]. Arsenate reversible transport via symport (periplasm), no gene assigned.
- Arsenate [cytosol] + Sodium [periplasm] => Sodium [cytosol] + Arsenate [periplasm]. Arsenate transporter via sodium antiport (periplasm), encoded by WP_011311938.1.

Genes: WP_011312230.1, WP_011312813.1, WP_011310601.1, WP_011311938.1, WP_011311158.1, WP_011311091.1, WP_011312597.1, WP_011313328.1, WP_011311930.1, WP_011311929.1, WP_011313209.1, WP_011311251.1, WP_011313019.1, WP_011312213.1, WP_011312784.1, WP_011312786.1, WP_011311913.1, WP_011312012.1, WP_011310725.1

Subsystem: Transport, Inner Membrane